Cardiolipin Biosynthesis CL(i-13:0/i-15:0/i-21:0/i-24:0) (SMP0058150, PW059075)

Organism: Homo sapiens
Category: Disease

Reactions:
1. NADH + Dihydroxyacetone phosphate + Hydrogen Ion => NAD + Glycerol 3-phosphate; catalyst: Glycerol-3-phosphate dehydrogenase [NAD(+)], cytoplasmic (GPD1)
2. Isotridecanoyl-CoA + Glycerol 3-phosphate => Coenzyme A + LPA(i-13:0/0:0); catalyst: Glycerol-3-phosphate acyltransferase 1, mitochondrial (GPAM)
3. LPA(i-13:0/0:0) + Isopentadecanoyl-CoA => Coenzyme A + PA(i-13:0/i-15:0); catalyst: 1-acyl-sn-glycerol-3-phosphate acyltransferase epsilon (AGPAT5)
4. PA(i-13:0/i-15:0) + Cytidine triphosphate => CDP-DG(i-13:0/i-15:0) + Pyrophosphate; catalyst: Phosphatidate cytidylyltransferase 2 (CDS2); EC 2.7.7.41
5. CDP-DG(i-13:0/i-15:0) + Glycerol 3-phosphate => Cytidine monophosphate + PGP(i-13:0/i-15:0); catalyst: CDP-diacylglycerol--glycerol-3-phosphate 3-phosphatidyltransferase, mitochondrial (PGS1); EC 2.7.8.5
6. Water + PGP(i-13:0/i-15:0) => PG(i-13:0/i-15:0) + Phosphate; catalyst: Phosphatidylglycerophosphatase and protein-tyrosine phosphatase 1 (PTPMT1)
7. PG(i-13:0/i-15:0) + CDP-DG(i-21:0/i-24:0) => CL(i-13:0/i-15:0/i-21:0/i-24:0) + Cytidine monophosphate; catalyst: Cardiolipin synthase (CRLS1)

Linked pathways:
Glycolysis via Dihydroxyacetone phosphate

Proteins:
Phosphatidate cytidylyltransferase 2 (CDS2, O95674); Cardiolipin synthase (CRLS1, Q9UJA2); CDP-diacylglycerol--glycerol-3-phosphate 3-phosphatidyltransferase, mitochondrial (PGS1, Q32NB8); Glycerol-3-phosphate acyltransferase 1, mitochondrial (GPAM, Q9HCL2); Glycerol-3-phosphate dehydrogenase [NAD(+)], cytoplasmic (GPD1, P21695); Phosphatidylglycerophosphatase and protein-tyrosine phosphatase 1 (PTPMT1, Q8WUK0); 1-acyl-sn-glycerol-3-phosphate acyltransferase epsilon (AGPAT5, Q9NUQ2)

Metabolites:
CDP-DG(i-13:0/i-15:0); CDP-DG(i-21:0/i-24:0); CL(i-13:0/i-15:0/i-21:0/i-24:0); Coenzyme A; Cytidine monophosphate; Cytidine triphosphate; Dihydroxyacetone phosphate; Glycerol 3-phosphate; Hydrogen Ion; Isopentadecanoyl-CoA; Isotridecanoyl-CoA; LPA(i-13:0/0:0); NAD; NADH; PA(i-13:0/i-15:0); PG(i-13:0/i-15:0); PGP(i-13:0/i-15:0); Phosphate; Pyrophosphate; Water

Description:
Cardiolipin (CL) is an important component of the inner mitochondrial membrane where it constitutes about 20% of the total lipid composition. It is essential for the optimal function of numerous enzymes that are involved in mitochondrial energy metabolism. (Wikipedia) Cardiolipin biosynthesis occurs mainly in the mitochondria, but there also exists an alternative synthesis route for CDP-diacylglycerol that takes place in the endoplasmic reticulum. This second route may supplement this pathway. All membrane-localized enzymes are coloured dark green in the image. First, dihydroxyacetone phosphate (or glycerone phosphate) from glycolysis is used by the cytosolic enzyme glycerol-3-phosphate dehydrogenase [NAD(+)] to synthesize sn-glycerol 3-phosphate. Second, the mitochondrial outer membrane enzyme glycerol-3-phosphate acyltransferase esterifies an acyl-group to the sn-1 position of sn-glycerol 3-phosphate to form 1-acyl-sn-glycerol 3-phosphate (lysophosphatidic acid or LPA). Third, the enzyme 1-acyl-sn-glycerol-3-phosphate acyltransferase converts LPA into phosphatidic acid (PA or 1,2-diacyl-sn-glycerol 3-phosphate) by esterifying an acyl-group to the sn-2 position of the glycerol backbone. PA is then transferred to the inner mitochondrial membrane to continue cardiolipin synthesis. Fourth, magnesium-dependent phosphatidate cytidylyltransferase catalyzes the conversion of PA into CDP-diacylglycerol. Fifth, CDP-diacylglycerol--glycerol-3-phosphate 3-phosphatidyltransferase synthesizes phosphatidylglycerophosphate (PGP). Sixth, phosphatidylglycerophosphatase and protein-tyrosine phosphatase dephosphorylates PGP to form phosphatidylglycerol (PG). Last, cardiolipin synthase catalyzes the synthesis of cardiolipin by transferring a phosphatidyl group from a second CDP-diacylglycerol to PG. It requires a divalent metal cation cofactor. Newly synthesized cardiolipins undergo remodeling, a process carried out by the enzyme tafazzin. A mutated tafazzin gene disrupts this post-synthetic remodeling and causes Barth syndrome (BTHS), an X-linked human disease (PMID: 16973164). BTHS patients seem to lack acyl specificity and consequently, many potential cardiolipin species can exist (PMID: 16226238).

References:
PMID 16678169, PMID 21173190, PMID 22409430, PMID 18238778, PMID 16460752, PMID 24549054, PMID 7772607, PMID 14702039, PMID 17974005